One subsystem of Lactobacillus fermentum strain SHI-2 (Tjmoutinho/Lactobacillus), a genome-scale metabolic model of Limosilactobacillus fermentum: 5 reactions and 6 genes.
The model file names no subsystems; reactions are grouped by the subsystem or pathway that their identifiers have in BiGG, VMH, KEGG or MetaCyc, so a group may be only a fragment of its pathway.

1. ATP:shikimate 3-phosphotransferase, EC 2.7.1.71
   ATP + Shikimate ⇌ ADP + H+ + 3-phosphoshikimate  (cytosol)
   Genes: 1613_._156_._peg_._4

2. 5-O-(1-Carboxyvinyl)-3-phosphoshikimate phosphate-lyase (chorismate-forming), EC 4.2.3.5
   5-O--1-Carboxyvinyl-3-phosphoshikimate → Phosphate + Chorismate  (cytosol)
   Genes: 1613_._156_._peg_._7 or 1613_._156_._peg_._8 or 1613_._156_._peg_._9

3. L-arogenate:2-oxoglutarate aminotransferase, EC 2.6.1.57, 2.6.1.78
   Oxaloacetate + Pretyrosine ⇌ L-Aspartate + Prephenate  (cytosol)
   Genes: 1613_._156_._peg_._3

4. Prephenate:NAD+ oxidoreductase(decarboxylating), EC 1.3.1.12
   NAD + Prephenate → NADH + CO2 + p-hydroxyphenylpyruvate  (cytosol)
   Genes: 1613_._156_._peg_._5

5. Prephenate:NADP+ oxidoreductase(decarboxylating), EC 1.3.1.13
   NADP + Prephenate → NADPH + CO2 + p-hydroxyphenylpyruvate  (cytosol)
   Genes: 1613_._156_._peg_._5

Genes: 1613_._156_._peg_._4, 1613_._156_._peg_._5, 1613_._156_._peg_._7, 1613_._156_._peg_._8, 1613_._156_._peg_._9, 1613_._156_._peg_._3

Subsystem: Phenylalanine, tyrosine and tryptophan biosynthesis